One subsystem of Path2Models BMID000000140823, a genome-scale metabolic model of Hyperthermus butylicus (strain DSM 5456 / JCM 9403): 25 reactions and 21 genes.
The model assigns no subsystems; reactions are grouped by the KEGG pathway of their KEGG reaction, so a group may be only a fragment of its pathway. Arrows are two-way because the pipeline did not curate directions.

- D-fructofuranose 1,6-bisphosphate(4-) <=> D-glyceraldehyde 3-phosphate + glycerone phosphate in the intracellular. D-fructose-1,6-bisphosphate D-glyceraldehyde-3-phosphate-lyase (glycerone-phosphate-forming) (EC 4.1.2.13), encoded by fbp [Hbut_0487].
- D-glyceraldehyde 3-phosphate + acetaldehyde <=> 2-deoxy-D-ribofuranose 5-phosphate(2-) in the intracellular. 2-deoxy-D-ribose-5-phosphate acetaldehyde-lyase (D-glyceraldehyde-3-phosphate-forming) (EC 4.1.2.4), encoded by deoC [Hbut_0962] or MetaCyc_GC56_962_MONOMER.
- H(+) + 2-deoxy-D-ribofuranose 5-phosphate(2-) + ADP <=> ATP + Deoxyribose in the intracellular. R02750 (EC 2.7.1.15), encoded by HBUT_RS05790 [Hbut_1111].
- H2O + NADP(+) + D-glyceraldehyde 3-phosphate <=> 2 H(+) + 3-phospho-D-glycerate + NADPH in the intracellular. D-glyceraldehyde 3-phosphate:NADP+ oxidoreductase (EC 1.2.1.9), encoded by HBUT_RS01840 [Hbut_0351] or HBUT_RS03870 [Hbut_0737] or HBUT_RS05230 [Hbut_1001] or HBUT_RS08130 [Hbut_1553].
- pyruvate + D-glyceraldehyde 3-phosphate <=> 2-dehydro-3-deoxy-6-phosphonato-D-gluconate(3-) in the intracellular. 2-dehydro-3-deoxy-D-gluconate-6-phosphate D-glyceraldehyde-3-phosphate-lyase (EC 4.1.2.-, 4.1.2.14), no gene assigned.
- H(+) + 2-dehydro-3-deoxy-6-phosphonato-D-gluconate(3-) + ADP <=> ATP + 2-dehydro-3-deoxy-D-gluconate in the intracellular. ATP:2-dehydro-3-deoxy-D-gluconate 6-phosphotransferase (EC 2.7.1.45), no gene assigned.
- pyruvate + D-glyceraldehyde <=> 2-dehydro-3-deoxy-D-gluconate in the intracellular. R08570 (EC 4.1.2.-, 4.1.2.14, 4.1.2.21), no gene assigned.
- H2O + 2-dehydro-3-deoxy-D-gluconate <=> D-gluconate in the intracellular. D-gluconate hydro-lyase (2-dehydro-3-deoxy-D-gluconate-forming) (EC 4.2.1.39), no gene assigned.
- H2O + D-glucono-1,5-lactone <=> H(+) + D-gluconate in the intracellular. D-Glucono-1,5-lactone lactonohydrolase (EC 3.1.1.17), no gene assigned.
- H2O + D-fructofuranose 1,6-bisphosphate(4-) <=> beta-D-fructofuranose 6-phosphate(2-) + phosphate in the intracellular. D-Fructose-1,6-bisphosphate 1-phosphohydrolase (EC 3.1.3.11), encoded by fbp [Hbut_0487].
- beta-D-fructofuranose 6-phosphate(2-) <=> alpha-D-glucose 6-phosphate(2-) in the intracellular. alpha-D-Glucose 6-phosphate ketol-isomerase (EC 5.3.1.9), encoded by HBUT_RS07560 [Hbut_1447].
- alpha-D-glucose 6-phosphate(2-) <=> beta-D-glucose 6-phosphate(2-) in the intracellular. alpha-D-Glucose 6-phosphate ketol-isomerase (EC 5.1.3.15, 5.3.1.9), encoded by HBUT_RS07560 [Hbut_1447].
- beta-D-fructofuranose 6-phosphate(2-) <=> D-arabino-hex-3-ulose 6-phosphate(2-) in the intracellular. D-arabino-hex-3-ulose-6-phosphate isomerase (EC 5.3.1.27), encoded by hxlB [Hbut_1240].
- D-ribulose 5-phosphate(2-) + formaldehyde <=> D-arabino-hex-3-ulose 6-phosphate(2-) in the intracellular. D-arabino-hex-3-ulose-6-phosphate formaldehyde-lyase (D-ribulose-5-phosphate-forming) (EC 4.1.2.-, 4.1.2.43), encoded by HBUT_RS00660 [Hbut_0129] or MetaCyc_GC56_129_MONOMER.
- H(+) + D-fructofuranose 1,6-bisphosphate(4-) + ADP <=> ATP + beta-D-fructofuranose 6-phosphate(2-) in the intracellular. ATP:D-fructose-6-phosphate 1-phosphotransferase (EC 2.7.1.11), encoded by fbp [Hbut_0487].
- H(+) + AMP + D-fructofuranose 1,6-bisphosphate(4-) <=> ADP + beta-D-fructofuranose 6-phosphate(2-) in the intracellular. ADP:D-fructose-6-phosphate 1-phosphotransferase (EC 2.7.1.146), encoded by fbp [Hbut_0487].
- H(+) + AMP + 5-phosphoribosyl diphosphate <=> ATP + D-ribose 5-phosphate in the intracellular. ATP:D-ribose-5-phosphate diphosphotransferase (EC 2.7.6.1), encoded by prs [Hbut_0662] or MetaCyc_GC56_662_MONOMER.
- H(+) + ADP + D-ribose 5-phosphate <=> ATP + beta-D-ribose in the intracellular. ATP:D-ribose 5-phosphotransferase (EC 2.7.1.15), encoded by HBUT_RS05790 [Hbut_1111].
- D-ribulose 5-phosphate(2-) <=> D-ribose 5-phosphate in the intracellular. D-ribose-5-phosphate aldose-ketose-isomerase (EC 5.3.1.20, 5.3.1.6), encoded by rpiA [Hbut_1091] or MetaCyc_GC56_1091_MONOMER.
- alpha-D-ribose 1-phosphate(2-) <=> D-ribose 5-phosphate in the intracellular. D-Ribose 1,5-phosphomutase (EC 5.4.2.2, 5.4.2.7), encoded by glmM [Hbut_1078].
- H(+) + 2-phospho-D-glycerate + ADP <=> D-glycerate + ATP in the intracellular. ATP:(R)-glycerate 2-phosphotransferase (EC 2.7.1.165, 2.7.1.31), encoded by HBUT_RS01205 [Hbut_0230] or MetaCyc_GC56_230_MONOMER.
- H(+) + reduced ferredoxin + D-glycerate <=> oxidized ferredoxin + H2O + D-glyceraldehyde in the intracellular. glyceraldehyde ferredoxin oxidoreductase (EC 1.2.7.5), encoded by HBUT_RS01840 [Hbut_0351] or HBUT_RS03870 [Hbut_0737] or HBUT_RS05230 [Hbut_1001] or HBUT_RS08130 [Hbut_1553].
- H(+) + NADH(2-) + D-glucono-1,5-lactone <=> beta-D-glucose + NAD(+) in the intracellular. beta-D-Glucose:NAD+ 1-oxoreductase (EC 1.1.1.118, 1.1.1.47), encoded by HBUT_RS07190 [Hbut_1375].
- H(+) + D-glucono-1,5-lactone + NADPH <=> beta-D-glucose + NADP(+) in the intracellular. beta-D-Glucose:NADP+ 1-oxoreductase (EC 1.1.1.119, 1.1.1.47), encoded by HBUT_RS07190 [Hbut_1375] or MetaCyc_GC56_1375_MONOMER.
- beta-D-glucose + dioxygen <=> hydrogen peroxide + D-glucono-1,5-lactone in the intracellular. beta-D-Glucose:oxygen 1-oxidoreductase (EC 1.1.3.4, 1.1.3.5), encoded by HBUT_RS07190 [Hbut_1375].

Genes: fbp, HBUT_RS07560, HBUT_RS05790, deoC, MetaCyc_GC56_962_MONOMER, prs, MetaCyc_GC56_662_MONOMER, rpiA, MetaCyc_GC56_1091_MONOMER, HBUT_RS07190, MetaCyc_GC56_1375_MONOMER, glmM, HBUT_RS01840, HBUT_RS03870, HBUT_RS05230, HBUT_RS08130, HBUT_RS01205, MetaCyc_GC56_230_MONOMER, HBUT_RS00660, MetaCyc_GC56_129_MONOMER, hxlB

Subsystem: Pentose phosphate pathway